iNL895_all (Fxe/biomodels): Reactions with no subsystem (part 4 of 6)
Organism: Yarrowia lipolytica CLIB122
1295 reactions and 631 genes.

619. cholinephosphotransferase
   CDP-choline + diglyceride -> CMP + phosphatidylcholine  (endoplasmic reticulum)
   Genes: YALI0C10989g

620. dolichyl-phosphate-mannose--protein mannosyltransferase
   dolichyl D-mannosyl phosphate <-> dolichyl phosphate + H+ + mannan  (endoplasmic reticulum)
   Genes: YALI0E05929g or (YALI0E15081g and YALI0C23364g)

621. mevalonate kinase (gtp)
   (R)-mevalonate + GTP -> (R)-5-phosphomevalonic acid + GDP + H+  (cytoplasm)
   Genes: YALI0B16038g

622. mevalonate kinase (atp)
   (R)-mevalonate + ATP -> (R)-5-phosphomevalonic acid + ADP + H+  (cytoplasm)
   Genes: YALI0B16038g

623. isoamyl acetate-hydrolyzing esterase
   isoamyl acetate + H2O -> acetate + H+ + isoamylol  (cytoplasm)
   Genes: YALI0B07227g

624. isobutyl acetate-hydrolyzing esterase
   isobutyl acetate + H2O -> acetate + H+ + isobutanol  (cytoplasm)
   Genes: YALI0B07227g

625. adenosine monophosphate deaminase
   AMP + H+ + H2O -> ammonium + IMP  (cytoplasm)
   Genes: YALI0E11495g

626. acyl-protein thioesterase
   YHR005C, myristoylated at G2, palmitoylated at C3 <-> YHR005C, myristoylated at G2  (cytoplasm)
   Genes: YALI0A18337g

627. isa fatty acid
   myristate -> fatty acid  (cell envelope)

628. isa fatty acid
   myristoleate -> fatty acid  (cell envelope)

629. isa fatty acid
   octanoate -> fatty acid  (cell envelope)

630. isa fatty acid
   lignoceric acid -> fatty acid  (cell envelope)

631. isa fatty acid
   8-amino-7-oxononanoate -> fatty acid  (extracellular)

632. phospholipase B
   fatty acid + H+ + sn-glycero-3-phosphocholine <-> 1-acylglycerophosphocholine + H2O  (extracellular)
   Genes: YALI0F19228g or YALI0F14113g or YALI0E16060g or YALI0D08206g or YALI0B01771g

633. isa fatty acid
   gamma-amino-gamma-cyanobutanoic acid -> fatty acid  (extracellular)

634. isa fatty acid
   (S)-3-methyl-2-oxopentanoate -> fatty acid  (extracellular)

635. isa fatty acid
   gamma-aminobutyrate -> fatty acid  (extracellular)

636. isa fatty acid
   decanoate -> fatty acid  (extracellular)

637. isa fatty acid
   laurate -> fatty acid  (extracellular)

638. nucleoside diphosphate kinase
   ATP + GDP <-> ADP + GTP  (cytoplasm)
   Genes: YALI0F09229g

639. PI3P formation by Vps34
   ATP + phosphatidylinositol -> 1-phosphatidyl-1D-myo-inositol 3-phosphate + ADP  (vacuole)
   Genes: YALI0F09559g

640. phosphatidylinositol 3,5-bisphosphate phosphatase
   1-phosphatidyl-1D-myo-inositol 3,5-bisphosphate + H2O <-> 1-phosphatidyl-1D-myo-inositol 3-phosphate + 2 H+ + phosphate  (vacuole)
   Genes: YALI0E33099g

641. 1-phosphatidylinositol-3-phosphate 5-kinase
   1-phosphatidyl-1D-myo-inositol 3-phosphate + ATP + H+ <-> 1-phosphatidyl-1D-myo-inositol 3,5-bisphosphate + ADP  (vacuole)
   Genes: YALI0E29161g

642. riboflavin kinase
   ATP + riboflavin -> ADP + FMN + H+  (mitochondrion)
   Genes: YALI0B01826g

643. FMN adenylyltransferase
   ATP + FMN + H+ -> pyrophosphate + FAD  (mitochondrion)

644. fatty-acid--CoA ligase (hexadecenoate)
   ATP + CoA + palmitoleate <-> AMP + pyrophosphate + hexadec-2-enoyl-CoA  (peroxisome)
   Genes: YALI0D17864g

645. fatty acid oxidation
   7 CoA + hexadec-2-enoyl-CoA + 7 NAD + 6 oxygen + 7 H2O -> 8 acetyl-CoA + 7 H+ + 6 hydrogen peroxide + 7 NADH  (peroxisome)
   Genes: (YALI0C23859g or YALI0D24750g or YALI0E06567g or YALI0E27654g or YALI0E32835g or YALI0F10857g) and YALI0E18568g and YALI0E15378g and YALI0F22121g

646. malate synthase
   acetyl-CoA + glyoxylate + H2O -> (S)-malate + CoA + H+  (peroxisome)
   Genes: YALI0E15708g

647. malate dehydrogenase
   (S)-malate + NAD <-> H+ + NADH + oxaloacetate(2-)  (peroxisome)
   Genes: YALI0E14190g or YALI0D16753g

648. citrate synthase
   acetyl-CoA + oxaloacetate(2-) + H2O -> citrate(3-) + CoA + H+  (peroxisome)
   Genes: YALI0E00638g or YALI0E02684g

649. aspartate transaminase
   2-oxoglutarate + L-aspartate <-> L-glutamate + oxaloacetate(2-)  (peroxisome)
   Genes: YALI0F29337g

650. tyrosine transaminase
   3-(4-hydroxyphenyl)pyruvate + L-glutamate -> 2-oxoglutarate + L-tyrosine  (peroxisome)
   Genes: YALI0F29337g

651. L-erythro-4-hydroxyglutamate:2-oxoglutarate aminotransferase
   2-oxoglutarate + erythro-4-hydroxy-L-glutamic acid -> 4-hydroxy-2-oxoglutarate(2-) + L-glutamate  (peroxisome)
   Genes: YALI0F29337g

652. fatty acid oxidation (butyryl-CoA)
   CoA + NAD + oxygen + H2O + butyryl-CoA <-> acetyl-CoA + H+ + hydrogen peroxide + NADH  (peroxisome)
   Genes: YALI0E15378g and YALI0E18568g and (YALI0E32835g or YALI0E06567g or YALI0D24750g or YALI0C23859g or YALI0E27654g or YALI0F10857g)

653. carnitine O-acetyltransferase
   (R)-carnitine + acetyl-CoA <-> CoA + O-acetylcarnitine  (peroxisome)
   Genes: YALI0B10340g

654. fatty acid oxidation
   7 CoA + hexadec-2-enoyl-CoA + 7 NAD + NADPH + 7 oxygen + 7 H2O -> 8 acetyl-CoA + 6 H+ + 7 hydrogen peroxide + 7 NADH + NADP(+)  (peroxisome)
   Genes: (YALI0C23859g or YALI0D24750g or YALI0E06567g or YALI0E27654g or YALI0E32835g or YALI0F10857g) and YALI0E18568g and YALI0E15378g and YALI0F22121g and YALI0C03003g

655. isocitrate dehydrogenase (NADP+)
   isocitrate(3-) + NADP(+) -> 2-oxoglutarate + CO2 + NADPH  (peroxisome)
   Genes: YALI0F04095g

656. 3-hydroxyacyl-CoA dehydratase (3-hydroxyhexadecanoyl-CoA)
   (S)-3-hydroxypalmitoyl-CoA <-> hexadec-2-enoyl-CoA + H2O  (peroxisome)
   Genes: YALI0E15378g

657. fatty-acid--CoA ligase (n-C26:0)
   ATP + cerotate + CoA <-> AMP + pyrophosphate + hexacosanoyl-CoA  (peroxisome)
   Genes: YALI0E16016g

658. acyl-CoA oxidase (hexacanoyl-CoA)
   hexacosanoyl-CoA + oxygen -> hydrogen peroxide + trans-hexacos-2-enoyl-CoA  (peroxisome)
   Genes: YALI0E32835g or YALI0E06567g or YALI0D24750g or YALI0C23859g or YALI0E27654g or YALI0F10857g

659. 3-hydroxyacyl-CoA dehydratase (3-hydroxyhexacosyl-CoA)
   trans-hexacos-2-enoyl-CoA + H2O <-> (S)-3-hydroxyhexacosanoyl-CoA  (peroxisome)
   Genes: YALI0E15378g

660. 3-hydroxyacyl-CoA dehydrogenase (3-oxohexacosyl-CoA)
   (S)-3-hydroxyhexacosanoyl-CoA + NAD <-> 3-oxohexacosanoyl-CoA + H+ + NADH  (peroxisome)
   Genes: YALI0E15378g

661. acetyl-CoA acyltransferase (tetracosanoyl-CoA)
   3-oxohexacosanoyl-CoA + CoA -> acetyl-CoA + tetracosanoyl-CoA  (peroxisome)
   Genes: YALI0E18568g

662. fatty-acid--CoA ligase (n-C24:0)
   ATP + CoA + lignoceric acid <-> AMP + pyrophosphate + tetracosanoyl-CoA  (peroxisome)
   Genes: YALI0E16016g

663. fatty acid oxidation (tetradecansoyl-CoA)
   3 CoA + 3 NAD + 3 oxygen + tetracosanoyl-CoA + 3 H2O -> 3 acetyl-CoA + 3 H+ + 3 hydrogen peroxide + 3 NADH + stearoyl-CoA  (peroxisome)
   Genes: YALI0E15378g and YALI0E18568g and (YALI0E32835g or YALI0E06567g or YALI0D24750g or YALI0C23859g or YALI0E27654g or YALI0F10857g)

664. peroxisomal acyl-CoA thioesterase
   stearoyl-CoA + H2O -> CoA + H+ + stearate  (peroxisome)
   Genes: YALI0F14729g

665. acyl-CoA oxidase (octadecanoyl-CoA)
   oxygen + stearoyl-CoA -> hydrogen peroxide + trans-octadec-2-enoyl-CoA  (peroxisome)
   Genes: YALI0E32835g or YALI0E06567g or YALI0D24750g or YALI0C23859g or YALI0E27654g or YALI0F10857g

666. 3-hydroxyacyl-CoA dehydratase (3-hydroxyoctadecanoyl-CoA)
   3-hydroxyoctadecanoyl-CoA <-> trans-octadec-2-enoyl-CoA + H2O  (peroxisome)
   Genes: YALI0E15378g

667. peroxisomal acyl-CoA thioesterase
   tetracosanoyl-CoA + H2O -> CoA + H+ + lignoceric acid  (peroxisome)
   Genes: YALI0F14729g

668. 5-formyltetrahydrofolate:10-formyltetrahydrofolate isomerase
   5-formyltetrahydrofolic acid + ATP + H2O -> 10-formyl-THF + ADP + H+ + phosphate  (cytoplasm)

669. nucleoside-diphosphatase (GDP)
   GDP + H2O -> GMP + H+ + phosphate  (cytoplasm)
   Genes: YALI0C19712g

670. nucleoside-diphosphatase (GDP), Golgi
   GDP + H2O -> GMP + H+ + phosphate  (Golgi)
   Genes: YALI0C17941g

671. nucleoside-diphosphatase (ADP)
   ADP + H2O -> AMP + H+ + phosphate  (cytoplasm)
   Genes: YALI0C19712g

672. nicotinate-nucleotide diphosphorylase (carboxylating)
   PRPP + 2 H+ + quinolinate(2-) -> CO2 + pyrophosphate + nicotinic acid D-ribonucleotide  (mitochondrion)
   Genes: YALI0E07073g

673. nicotinate-nucleotide adenylyltransferase
   ATP + H+ + nicotinic acid D-ribonucleotide -> deamido-NAD(+) + pyrophosphate  (mitochondrion)
   Genes: YALI0E25652g

674. 5-formethyltetrahydrofolate cyclo-ligase
   5-formyltetrahydrofolic acid + ATP -> 5,10-methenyl-THF + ADP + phosphate  (cytoplasm)
   Genes: YALI0D01309g

675. adenylate kinase
   AMP + ATP <-> 2 ADP  (mitochondrion)
   Genes: YALI0F26521g

676. adenylate kinase (GTP)
   AMP + GTP <-> ADP + GDP  (mitochondrion)
   Genes: YALI0F26521g

677. adenylate cyclase
   ATP -> 3',5'-cyclic AMP + pyrophosphate  (cytoplasm)
   Genes: YALI0B18759g

678. 3',5'-cyclic-nucleotide phosphodiesterase
   3',5'-cyclic AMP + H2O -> AMP + H+  (cytoplasm)
   Genes: YALI0E32527g or YALI0A08041g

679. adenylate kinase
   AMP + ATP <-> 2 ADP  (cytoplasm)
   Genes: YALI0B00704g

680. deoxyribokinase
   2-deoxy-D-ribose + ATP -> 2-deoxy-D-ribose 5-phosphate + ADP + H+  (cytoplasm)
   Genes: YALI0B14927g

681. isa fatty acid
   gamma-aminobutyrate -> fatty acid  (cell envelope)

682. isa fatty acid
   (S)-3-methyl-2-oxopentanoate -> fatty acid  (cell envelope)

683. isa fatty acid
   gamma-amino-gamma-cyanobutanoic acid -> fatty acid  (cell envelope)

684. isa fatty acid
   8-amino-7-oxononanoate -> fatty acid  (cell envelope)

685. isa fatty acid
   laurate -> fatty acid  (cell envelope)

686. isa fatty acid
   decanoate -> fatty acid  (cell envelope)

687. isa fatty acid
   palmitoleate -> fatty acid  (cell envelope)

688. isa fatty acid
   palmitate -> fatty acid  (cell envelope)

689. isa fatty acid
   linoleic acid -> fatty acid  (cell envelope)

690. isa fatty acid
   hexadecanal -> fatty acid  (cell envelope)

691. isa M(IP)2C
   inositol phosphomannosylinositol phosphoceramide C (C24) -> inositol phosphomannosylinositol phosphoceramide  (Golgi)

692. serine palmitotransferase
   L-serine + palmitoyl-CoA <-> 3-ketosphinganine + CO2 + CoA  (endoplasmic reticulum)
   Genes: YALI0C03179g and YALI0F15345g

693. GPI-anchor assembly, step 11, deacylation reaction as part of glycosylation
   glycan G13045 <-> glycan G13046  (endoplasmic reticulum)
   Genes: YALI0B10043g or YALI0F30767g or YALI0F03927g

694. nucleoside-diphosphate kinase (ATP:UDP)
   ATP + UDP <-> ADP + UTP  (cytoplasm)
   Genes: YALI0F09229g

695. CTP synthase (NH3)
   ammonium + ATP + UTP -> ADP + CTP + 2 H+ + phosphate  (cytoplasm)
   Genes: YALI0B05368g

696. UTP diphosphohydrolase
   UTP + 2 H2O -> 2 H+ + 2 phosphate + UMP  (cytoplasm)
   Genes: YALI0C19712g

697. UTP-glucose-1-phosphate uridylyltransferase
   D-glucose 1-phosphate + H+ + UTP <-> pyrophosphate + UDP-D-glucose  (cytoplasm)
   Genes: YALI0A02310g

698. glycogen (starch) synthase
   UDP-D-glucose + H2O -> amylose + H+ + UDP  (cytoplasm)
   Genes: YALI0C21065g and YALI0F18502g

699. 1,4-alpha-glucan branching enzyme
   amylose -> glycogen + H2O  (cytoplasm)
   Genes: YALI0C06798g

700. glycogen phosphorylase
   glycogen + phosphate -> D-glucose 1-phosphate  (cytoplasm)
   Genes: YALI0F04169g

701. UDPglucose--hexose-1-phosphate uridylyltransferase
   alpha-D-galactose 1-phosphate + UDP-D-glucose <-> D-glucose 1-phosphate + UDP-D-galactose  (cytoplasm)
   Genes: YALI0F23947g

702. phosphoglucomutase
   D-glucose 1-phosphate <-> D-glucose 6-phosphate  (cytoplasm)
   Genes: YALI0E02090g or YALI0E02244g

703. alpha,alpha-trehalose-phosphate synthase (UDP-forming)
   D-glucose 6-phosphate + UDP-D-glucose -> alpha,alpha-trehalose 6-phosphate + H+ + UDP  (cytoplasm)
   Genes: YALI0E14685g and YALI0E31086g

704. trehalose-phosphatase
   alpha,alpha-trehalose 6-phosphate + H2O -> alpha,alpha-trehalose + phosphate  (cytoplasm)
   Genes: YALI0D14476g

705. alpha,alpha-trehalase
   alpha,alpha-trehalose + H2O <-> 2 D-glucose  (cytoplasm)
   Genes: YALI0D15598g

706. hexokinase (D-glucose:ATP)
   ATP + D-glucose -> ADP + D-glucose 6-phosphate + H+  (cytoplasm)
   Genes: YALI0E20207g or YALI0B22308g or YALI0E15488g

707. myo-inositol-1-phosphate synthase
   D-glucose 6-phosphate -> 1D-myo-inositol 1-phosphate  (cytoplasm)
   Genes: YALI0B04312g

708. myo-inositol 1-phosphatase
   1D-myo-inositol 1-phosphate + H2O -> myo-inositol + phosphate  (cytoplasm)
   Genes: YALI0D04378g

709. D-sorbitol reductase
   D-glucose + H+ + NADPH -> D-glucitol + NADP(+)  (cytoplasm)
   Genes: YALI0D07634g

710. D-sorbitol dehydrogenase (D-fructose producing)
   D-glucitol + NAD -> D-fructose + H+ + NADH  (cytoplasm)
   Genes: YALI0D01738g or YALI0C06171g or YALI0E12463g or YALI0A15147g or YALI0F25003g or YALI0F08129g or YALI0B08404g or YALI0E19921g or YALI0F29623g

711. hexokinase (D-fructose:ATP)
   ATP + D-fructose -> ADP + D-fructose 6-phosphate + H+  (cytoplasm)
   Genes: YALI0B22308g

712. galactose-1-phosphate uridylyltransferase
   alpha-D-galactose 1-phosphate + H+ + UTP <-> pyrophosphate + UDP-D-galactose  (cytoplasm)
   Genes: YALI0F23947g

713. UDPglucose 4-epimerase
   UDP-D-glucose <-> UDP-D-galactose  (cytoplasm)
   Genes: YALI0E26829g

714. glucan 1,4-alpha-glucosidase
   glycogen + H2O -> D-glucose  (cytoplasm)
   Genes: YALI0A19074g

715. UDP-glucose:ergosterol glucosyltransferase
   ergosterol + UDP-D-glucose -> ergosterol 3-beta-D-glucoside + H+ + UDP  (cytoplasm)
   Genes: YALI0D18403g

716. nucleoside-diphosphatase (UDP)
   UDP + H2O -> H+ + phosphate + UMP  (cytoplasm)
   Genes: YALI0C19712g

717. enoyl-CoA hydratase
   3-hydroxyacyl-CoA <-> trans-2,3-didehydroacyl-CoA + H2O  (endoplasmic reticulum)
   Genes: YALI0F11935g

718. isa M(IP)2C
   inositol phosphomannosylinositol phosphoceramide A (C24) -> inositol phosphomannosylinositol phosphoceramide  (Golgi)

719. ADP-ribose 2,3-cyclic phosphodiesterase
   2',3'-cyclic AMP + H+ + H2O -> adenosine 2'-phosphate  (cytoplasm)
   Genes: YALI0A20295g

720. dihydoorotic acid dehydrogenase
   (S)-dihydroorotate + oxygen -> hydrogen peroxide + orotate  (cytoplasm)
   Genes: YALI0D18920g

721. dihydrofolate reductase
   dihydrofolic acid + H+ + NADPH -> THF + NADP(+)  (mitochondrion)
   Genes: YALI0C12771g

722. glycine-cleavage system (lipoamide)
   THF + S(8)-aminomethyldihydrolipoamide -> 5,10-methylenetetrahydrofolate(2-) + ammonium + dihydrolipoamide  (mitochondrion)
   Genes: YALI0E00242g and YALI0F02849g and YALI0D20768g and YALI0A09856g

723. glycine hydroxymethyltransferase
   THF + L-serine <-> 5,10-methylenetetrahydrofolate(2-) + L-glycine + H2O  (mitochondrion)
   Genes: YALI0D22484g

724. methylenetetrahydrofolate dehydrogenase (NADP)
   5,10-methylenetetrahydrofolate(2-) + NADP(+) <-> 5,10-methenyl-THF + NADPH  (mitochondrion)
   Genes: YALI0F30745g or YALI0E01056g

725. methenyltetrahydrifikate cyclohydrolase
   5,10-methenyl-THF + H2O <-> 10-formyl-THF + H+  (mitochondrion)
   Genes: YALI0F30745g or YALI0E01056g

726. methionyl-tRNA formyltransferase
   10-formyl-THF + Met-tRNA(Met) -> THF + fMet-tRNA(fMet) + H+  (mitochondrion)
   Genes: YALI0F06820g

727. glycine-cleavage complex (lipoylprotein)
   THF + H+ + S(8)-aminomethyldihydrolipoylprotein -> 5,10-methylenetetrahydrofolate(2-) + ammonium + dihydrolipoylprotein  (mitochondrion)
   Genes: YALI0E00242g and YALI0F02849g and YALI0D20768g and YALI0A09856g

728. glycine-cleavage complex (lipoylprotein)
   dihydrolipoylprotein + NAD <-> H+ + lipoylprotein + NADH  (mitochondrion)
   Genes: YALI0E00242g and YALI0F02849g and YALI0D20768g and YALI0A09856g

729. glycine-cleavage complex (lipoylprotein)
   L-glycine + H+ + lipoylprotein <-> CO2 + S(8)-aminomethyldihydrolipoylprotein  (mitochondrion)
   Genes: YALI0E00242g and YALI0F02849g and YALI0D20768g and YALI0A09856g

730. glycine cleavage system
   THF + L-glycine + NAD -> 5,10-methylenetetrahydrofolate(2-) + ammonium + CO2 + NADH  (mitochondrion)
   Genes: YALI0E00242g and YALI0F02849g and YALI0D20768g and YALI0A09856g

731. formate-tetrahydrofolate ligase
   THF + ATP + formate -> 10-formyl-THF + ADP + phosphate  (mitochondrion)
   Genes: YALI0F30745g or YALI0E01056g

732. protein production
   fMet-tRNA(fMet) -> protein  (mitochondrion)

733. tetrahydrofolate aminomethyltransferase
   5,10-methenyl-THF + H2O -> 5-formyltetrahydrofolic acid + H+  (mitochondrion)
   Genes: YALI0E00242g and YALI0E27005g and YALI0F02849g and YALI0F20702g and YALI0A09856g

734. 5-formethyltetrahydrofolate cyclo-ligase
   5-formyltetrahydrofolic acid + ATP -> 5,10-methenyl-THF + ADP + phosphate  (mitochondrion)

735. glycine-cleavage complex (lipoamide)
   L-glycine + H+ + lipoamide <-> CO2 + S(8)-aminomethyldihydrolipoamide  (mitochondrion)
   Genes: YALI0E00242g and YALI0F02849g and YALI0D20768g and YALI0A09856g

736. 5-aminolevulinate synthase
   L-glycine + H+ + succinyl-CoA -> 5-aminolevulinate + CO2 + CoA  (mitochondrion)
   Genes: YALI0C06083g

737. glycine-cleavage complex (lipoamide)
   dihydrolipoamide + NAD <-> H+ + lipoamide + NADH  (mitochondrion)
   Genes: (YALI0E16929g or YALI0E00242g) and (YALI0E33517g or YALI0E00242g) and (YALI0E16929g or YALI0F02849g) and (YALI0E33517g or YALI0F02849g) and YALI0D20768g and (YALI0E16929g or YALI0A09856g) and (YALI0E33517g or YALI0A09856g)

738. oxoglutarate dehydrogenase (lipoamide)
   2-oxoglutarate + H+ + lipoamide <-> CO2 + S(8)-succinyldihydrolipoamide  (mitochondrion)
   Genes: YALI0E16929g and YALI0D20768g and YALI0E33517g

739. oxoglutarate dehydrogenase (dihydrolipoamide S-succinyltransferase)
   CoA + S(8)-succinyldihydrolipoamide -> dihydrolipoamide + succinyl-CoA  (mitochondrion)
   Genes: YALI0E16929g and YALI0D20768g and YALI0E33517g

740. succinate-CoA ligase (ADP-forming)
   ATP + CoA + succinate <-> ADP + phosphate + succinyl-CoA  (mitochondrion)
   Genes: YALI0D04741g and YALI0E24013g

741. NADP phosphatase
   NADP(+) + H2O -> NAD + phosphate  (mitochondrion)

742. aldehyde dehydrogenase (indole-3-acetaldehyde, NADP)
   indol-3-ylacetaldehyde + NADP(+) + H2O -> 2 H+ + indole-3-acetate + NADPH  (mitochondrion)
   Genes: YALI0C03025g or YALI0E00264g

743. aldehyde dehydrogenase (acetylaldehyde, NADP)
   acetaldehyde + NADP(+) + H2O -> acetate + 2 H+ + NADPH  (mitochondrion)
   Genes: YALI0C03025g or YALI0E00264g

744. acetyl-CoA synthetase
   acetate + ATP + CoA -> acetyl-CoA + AMP + pyrophosphate  (mitochondrion)
   Genes: YALI0F05962g

745. citrate synthase
   acetyl-CoA + oxaloacetate(2-) + H2O -> citrate(3-) + CoA + H+  (mitochondrion)
   Genes: YALI0E00638g or YALI0E02684g

746. citrate to cis-aconitate(3-)
   citrate(3-) <-> cis-aconitate(3-) + H2O  (mitochondrion)
   Genes: YALI0D09361g

747. spontaneous cis-aconitate(3-) to trans-aconitate
   cis-aconitate(3-) <-> trans-aconitate(3-)  (mitochondrion)

748. cis-aconitate(3-) to isocitrate
   cis-aconitate(3-) + H2O <-> isocitrate(3-)  (mitochondrion)
   Genes: YALI0D09361g

749. isocitrate dehydrogenase (NAD+)
   isocitrate(3-) + NAD -> 2-oxoglutarate + CO2 + NADH  (mitochondrion)
   Genes: YALI0E05137g and YALI0D06303g

750. L-erythro-4-hydroxyglutamate:2-oxoglutarate aminotransferase
   2-oxoglutarate + erythro-4-hydroxy-L-glutamic acid -> 4-hydroxy-2-oxoglutarate(2-) + L-glutamate  (mitochondrion)
   Genes: YALI0F29337g

751. glutamyl-tRNA synthetase
   ATP + L-glutamate + tRNA(Glu), mitchondrial -> AMP + pyrophosphate + Glu-tRNA(Glu)  (mitochondrion)
   Genes: YALI0E17919g

752. protein production
   Glu-tRNA(Glu) -> protein  (mitochondrion)

753. aspartate transaminase
   2-oxoglutarate + L-aspartate <-> L-glutamate + oxaloacetate(2-)  (mitochondrion)
   Genes: YALI0F29337g

754. valine transaminase, mitochondiral
   2-oxoglutarate + L-valine <-> 3-methyl-2-oxobutanoate + L-glutamate  (mitochondrion)
   Genes: YALI0D01265g

755. 2-isopropylmalate synthase
   3-methyl-2-oxobutanoate + acetyl-CoA + H2O -> 2-isopropylmalate + CoA + H+  (mitochondrion)
   Genes: YALI0B07447g

756. ornithine transacetylase
   L-glutamate + N(2)-acetyl-L-ornithine -> N-acetyl-L-glutamate(2-) + ornithine  (mitochondrion)
   Genes: YALI0E13057g

757. acetylglutamate kinase
   ATP + N-acetyl-L-glutamate(2-) -> ADP + N-acetyl-L-gamma-glutamyl phosphate  (mitochondrion)
   Genes: YALI0B17666g

758. N-acetyl-g-glutamyl-phosphate reductase
   H+ + N-acetyl-L-gamma-glutamyl phosphate + NADPH -> 2-acetamido-5-oxopentanoate + NADP(+) + phosphate  (mitochondrion)
   Genes: YALI0B17666g

759. acteylornithine transaminase
   2-acetamido-5-oxopentanoate + L-glutamate -> 2-oxoglutarate + N(2)-acetyl-L-ornithine  (mitochondrion)
   Genes: YALI0D22847g

760. L-alanine transaminase
   2-oxoglutarate + L-alanine <-> L-glutamate + pyruvate  (mitochondrion)
   Genes: YALI0D06325g

761. leucine transaminase
   2-oxoglutarate + L-leucine <-> 4-methyl-2-oxopentanoate + L-glutamate  (mitochondrion)
   Genes: YALI0D01265g

762. tyrosine transaminase
   3-(4-hydroxyphenyl)pyruvate + L-glutamate -> 2-oxoglutarate + L-tyrosine  (mitochondrion)
   Genes: YALI0F29337g

763. homocitrate synthase
   2-oxoglutarate + acetyl-CoA + H2O -> CoA + H+ + homocitrate(3-)  (mitochondrion)

764. 2-methylcitrate dehydratase
   homocitrate(3-) <-> but-1-ene-1,2,4-tricarboxylic acid + H2O  (mitochondrion)
   Genes: YALI0E02728g

765. homoacontinate hydratase
   but-1-ene-1,2,4-tricarboxylic acid + H2O <-> homoisocitrate(3-)  (mitochondrion)
   Genes: YALI0E02728g

766. homoisocitrate dehydrogenase
   homoisocitrate(3-) + NAD <-> 2-oxaloglutaric acid + H+ + NADH  (mitochondrion)
   Genes: YALI0D10593g

767. non-enzymatic reaction
   2-oxaloglutaric acid + H+ <-> 2-oxoadipic acid + CO2  (mitochondrion)

768. isoleucine transaminase
   2-oxoglutarate + L-isoleucine <-> (S)-3-methyl-2-oxopentanoate + L-glutamate  (mitochondrion)
   Genes: YALI0D01265g

769. isa fatty acid
   (S)-3-methyl-2-oxopentanoate -> fatty acid  (mitochondrion)

770. lysophosphatidylcholine acyltransferase
   1-acylglycerophosphocholine + fatty acid <-> phosphatidylcholine + H2O  (mitochondrion)
   Genes: YALI0C14036g

771. N-acteylglutamate synthase
   acetyl-CoA + L-glutamate -> CoA + H+ + N-acetyl-L-glutamate(2-)  (mitochondrion)
   Genes: YALI0B16390g or YALI0E13057g

772. tyrosyl-tRNA synthetase
   ATP + L-tyrosine + tRNA(Tyr), mitchondrial -> AMP + pyrophosphate + Tyr-tRNA(Tyr)  (mitochondrion)
   Genes: YALI0E29139g

773. protein production
   Tyr-tRNA(Tyr) -> protein  (mitochondrion)

774. serine-pyruvate transaminase
   L-serine + pyruvate <-> L-alanine + hydroxypyruvate  (mitochondrion)
   Genes: YALI0E16643g

775. pyruvate dehydrogenase
   CoA + NAD + pyruvate -> acetyl-CoA + CO2 + NADH  (mitochondrion)
   Genes: YALI0E27005g and YALI0F20702g and YALI0D20768g and YALI0B09845g and YALI0D23683g

776. acetyl-CoA ACP transacylase
   acetyl-CoA + acyl-carrier protein <-> acetyl-[acyl-carrier protein] + CoA  (mitochondrion)
   Genes: YALI0F30679g and YALI0A19096g and YALI0C19624g and (YALI0D14850g or YALI0D24629g) and YALI0F29975g and YALI0E18590g

777. fatty acyl-ACP synthase (n-C8:0ACP), lumped reaction
   acetyl-[acyl-carrier protein] + 3 carboxyacetyl-[acyl-carrier protein] + 9 H+ + 6 NADPH -> 3 CO2 + 6 NADP(+) + octanoyl-[acyl-carrier protein] + 3 H2O + 3 acyl-carrier protein  (mitochondrion)
   Genes: YALI0F30679g and YALI0A19096g and YALI0C19624g and (YALI0D14850g or YALI0D24629g) and YALI0F29975g and YALI0E18590g

778. D1-pyrroline-5-carboxylate dehydrogenase
   L-glutamic 5-semialdehyde + NADP(+) + H2O -> 2 H+ + L-glutamate + NADPH  (mitochondrion)
   Genes: YALI0B09647g

779. malic enzyme (NADP)
   (S)-malate + NADP(+) -> CO2 + NADPH + pyruvate  (mitochondrion)
   Genes: YALI0E18634g

780. 2-aceto-2-hydroxybutanoate synthase
   2-oxobutanoate + H+ + pyruvate -> (S)-2-acetyl-2-hydroxybutanoate + CO2  (mitochondrion)
   Genes: YALI0C09636g and (YALI0C00253g or YALI0D06930g)

781. ketol-acid reductoisomerase (2-aceto-2-hydroxybutanoate)
   (S)-2-acetyl-2-hydroxybutanoate + H+ + NADPH -> (2R,3R)-2,3-dihydroxy-3-methylpentanoate + NADP(+)  (mitochondrion)
   Genes: YALI0D03135g

782. dihydroxy-acid dehydratase (2,3-dihydroxy-3-methylpentanoate)
   (2R,3R)-2,3-dihydroxy-3-methylpentanoate -> (S)-3-methyl-2-oxopentanoate + H2O  (mitochondrion)
   Genes: YALI0C23408g

783. L-hydroxyproline dehydrogenase (NADP)
   NADP(+) + trans-4-hydroxy-L-proline -> 1-pyrroline-3-hydroxy-5-carboxylic acid + 2 H+ + NADPH  (mitochondrion)
   Genes: YALI0B09647g

784. L-1-pyrroline-3-hydroxy-5-carboxylate spontaneous conversion to L-4-hydroxyglutamate semialdehyde
   1-pyrroline-3-hydroxy-5-carboxylic acid + H+ + H2O <-> L-4-hydroxyglutamic semialdehyde  (mitochondrion)

785. L-4-hydroxyglutamate semialdehyde dehydrogenase
   L-4-hydroxyglutamic semialdehyde + NAD + H2O <-> erythro-4-hydroxy-L-glutamic acid + 2 H+ + NADH  (mitochondrion)
   Genes: YALI0B09647g

786. L-1-pyrroline-3-hydroxy-5-carboxylate dehydrogenase
   1-pyrroline-3-hydroxy-5-carboxylic acid + NAD + 2 H2O -> erythro-4-hydroxy-L-glutamic acid + H+ + NADH  (mitochondrion)
   Genes: YALI0B09647g

787. isocitrate dehydrogenase (NADP+)
   isocitrate(3-) + NADP(+) -> 2-oxoglutarate + CO2 + NADPH  (mitochondrion)
   Genes: YALI0F04095g

788. acetolactate synthase
   H+ + 2 pyruvate -> 2-acetyllactic acid + CO2  (mitochondrion)
   Genes: YALI0C09636g and (YALI0C00253g or YALI0D06930g)

789. acetohydroxy acid isomeroreductase
   2-acetyllactic acid + H+ + NADPH -> (R)-2,3-dihydroxy-3-methylbutanoate + NADP(+)  (mitochondrion)
   Genes: YALI0D03135g

790. dihydroxy-acid dehydratase (2,3-dihydroxy-3-methylbutanoate)
   (R)-2,3-dihydroxy-3-methylbutanoate -> 3-methyl-2-oxobutanoate + H2O  (mitochondrion)
   Genes: YALI0C23408g

791. fatty-acyl-ACP synthase (n-C10:0ACP)
   carboxyacetyl-[acyl-carrier protein] + 3 H+ + 2 NADPH + octanoyl-[acyl-carrier protein] -> CO2 + decanoyl-[acyl-carrier protein] + 2 NADP(+) + H2O + acyl-carrier protein  (mitochondrion)
   Genes: YALI0F30679g and YALI0A19096g and YALI0C19624g and (YALI0D14850g or YALI0D24629g) and YALI0F29975g and YALI0E18590g

792. fatty-acyl-ACP synthase (n-C12:0ACP)
   carboxyacetyl-[acyl-carrier protein] + decanoyl-[acyl-carrier protein] + 3 H+ + 2 NADPH -> CO2 + lauroyl-[acyl-carrier protein] + 2 NADP(+) + H2O + acyl-carrier protein  (mitochondrion)
   Genes: YALI0F30679g and YALI0A19096g and YALI0C19624g and (YALI0D14850g or YALI0D24629g) and YALI0F29975g and YALI0E18590g

793. fatty-acyl-ACP synthase (n-C14:1ACP)
   carboxyacetyl-[acyl-carrier protein] + 4 H+ + lauroyl-[acyl-carrier protein] + 3 NADPH + oxygen -> (Z)-tetradec-7-enoyl-[acyl-carrier protein] + CO2 + 3 NADP(+) + 3 H2O + acyl-carrier protein  (mitochondrion)
   Genes: YALI0F30679g and YALI0A19096g and YALI0C19624g and (YALI0D14850g or YALI0D24629g) and YALI0F29975g and YALI0E18590g

794. malonyl-CoA-ACP transacylase
   malonyl-CoA + acyl-carrier protein <-> carboxyacetyl-[acyl-carrier protein] + CoA  (mitochondrion)
   Genes: YALI0F30679g and YALI0A19096g and YALI0C19624g and (YALI0D14850g or YALI0D24629g) and YALI0F29975g and YALI0E18590g

795. fatty-acyl-ACP synthase (n-C18:0ACP)
   carboxyacetyl-[acyl-carrier protein] + 3 H+ + 2 NADPH + palmitoyl-[acyl-carrier protein] -> CO2 + 2 NADP(+) + stearoyl-[acyl-carrier protein] + H2O + acyl-carrier protein  (mitochondrion)
   Genes: YALI0F30679g and YALI0A19096g and YALI0C19624g and (YALI0D14850g or YALI0D24629g) and YALI0F29975g and YALI0E18590g

796. fatty-acyl-ACP synthase (n-C16:1ACP)
   carboxyacetyl-[acyl-carrier protein] + 4 H+ + myristoyl-[acyl-carrier protein] + 3 NADPH + oxygen -> CO2 + cis-palmitoleoyl-[acyl-carrier protein] + 3 NADP(+) + 3 H2O + acyl-carrier protein  (mitochondrion)
   Genes: YALI0F30679g and YALI0A19096g and YALI0C19624g and (YALI0D14850g or YALI0D24629g) and YALI0F29975g and YALI0E18590g

797. fatty-acyl-ACP synthase (n-C18:2ACP)
   carboxyacetyl-[acyl-carrier protein] + 5 H+ + 4 NADPH + 2 oxygen + palmitoyl-[acyl-carrier protein] -> CO2 + 4 NADP(+) + octadec-9-ynoyl-[acyl-carrier protein] + 5 H2O + acyl-carrier protein  (mitochondrion)
   Genes: YALI0F30679g and YALI0A19096g and YALI0C19624g and (YALI0D14850g or YALI0D24629g) and YALI0F29975g and YALI0E18590g

798. fatty-acyl-ACP synthase (n-C18:1ACP)
   carboxyacetyl-[acyl-carrier protein] + 4 H+ + 3 NADPH + oxygen + palmitoyl-[acyl-carrier protein] -> CO2 + cis-vaccenoyl-[acyl-carrier protein] + 3 NADP(+) + 3 H2O + acyl-carrier protein  (mitochondrion)
   Genes: YALI0F30679g and YALI0A19096g and YALI0C19624g and (YALI0D14850g or YALI0D24629g) and YALI0F29975g and YALI0E18590g

799. fatty-acyl-ACP synthase (n-C16:0ACP)
   carboxyacetyl-[acyl-carrier protein] + 3 H+ + myristoyl-[acyl-carrier protein] + 2 NADPH -> CO2 + 2 NADP(+) + palmitoyl-[acyl-carrier protein] + H2O + acyl-carrier protein  (mitochondrion)
   Genes: YALI0F30679g and YALI0A19096g and YALI0C19624g and (YALI0D14850g or YALI0D24629g) and YALI0F29975g and YALI0E18590g

800. fatty-acyl-ACP synthase (n-C14:0ACP)
   carboxyacetyl-[acyl-carrier protein] + 3 H+ + lauroyl-[acyl-carrier protein] + 2 NADPH -> CO2 + myristoyl-[acyl-carrier protein] + 2 NADP(+) + H2O + acyl-carrier protein  (mitochondrion)
   Genes: YALI0F30679g and YALI0A19096g and YALI0C19624g and (YALI0D14850g or YALI0D24629g) and YALI0F29975g and YALI0E18590g

801. acetyl-CoA C-acetyltransferase
   2 acetyl-CoA -> acetoacetyl-CoA + CoA  (mitochondrion)
   Genes: YALI0B08536g

802. hydroxymethylglutaryl CoA synthase
   3-hydroxy-3-methylglutaryl-CoA + CoA + H+ <-> acetoacetyl-CoA + acetyl-CoA + H2O  (mitochondrion)
   Genes: YALI0F30481g

803. acetyl-Coa carboxylase
   acetyl-CoA + ATP + bicarbonate <-> ADP + H+ + malonyl-CoA + phosphate  (mitochondrion)
   Genes: YALI0C11407g

804. acetyl-CoA hydrolase
   acetyl-CoA + H2O -> acetate + CoA + H+  (mitochondrion)
   Genes: YALI0E30965g

805. carnitine O-aceyltransferase
   (R)-carnitine + acetyl-CoA <-> CoA + O-acetylcarnitine  (mitochondrion)
   Genes: YALI0B10340g

806. 2-methylcitrate synthase
   oxaloacetate(2-) + propionyl-CoA + H2O -> 2-methylcitrate(3-) + CoA + H+  (mitochondrion)
   Genes: YALI0E00638g or YALI0E02684g

807. aconitase
   2-methylcitrate(3-) <-> (2S,3R)-3-hydroxybutane-1,2,3-tricarboxylic acid  (mitochondrion)
   Genes: YALI0F02497g

808. methylisocitrate lyase
   (2S,3R)-3-hydroxybutane-1,2,3-tricarboxylic acid -> pyruvate + succinate  (mitochondrion)
   Genes: YALI0F31999g

809. succinate dehydrogenase (ubiquinone-6)
   succinate + ubiquinone-6 <-> fumarate + ubiquinol-6  (mitochondrion)
   Genes: YALI0A14784g and YALI0D11374g and YALI0E29667g and YALI0D23397g

810. fumarase
   fumarate + H2O <-> (S)-malate  (mitochondrion)
   Genes: YALI0C06776g

811. malic enzyme (NAD)
   (S)-malate + NAD -> CO2 + NADH + pyruvate  (mitochondrion)
   Genes: YALI0E18634g

812. malate dehydrogenase
   (S)-malate + NAD <-> H+ + NADH + oxaloacetate(2-)  (mitochondrion)
   Genes: YALI0D16753g

813. fumarate reductase
   FADH2 + fumarate -> FAD + succinate  (mitochondrion)
   Genes: YALI0A14784g and YALI0E29667g and YALI0D23397g and YALI0D11374g

814. diacylglycerol pyrophosphate phosphatase
   phosphatidate + H2O <-> diglyceride + 2 H+ + phosphate  (cytoplasm)
   Genes: YALI0B14531g

815. phosphatidylcholine diacylglycerol acyltransferase
   diglyceride + phosphatidylcholine -> triglyceride + 1-acylglycerophosphocholine  (cytoplasm)
   Genes: YALI0E16797g

816. dihydroneopterin aldolase
   7,8-dihydroneopterin -> 2-amino-6-(hydroxymethyl)-7,8-dihydropteridin-4-ol + glycolaldehyde  (mitochondrion)
   Genes: YALI0A02541g

817. dihydropteroate synthase
   2-amino-6-(hydroxymethyl)-7,8-dihydropteridin-4-ol + 4-aminobenzoate -> 7,8-dihydropteroate + H2O  (mitochondrion)
   Genes: YALI0A02541g

818. 2-amino-4-hydroxy-6-hydroxymethyldihydropteridine diphosphokinase
   2-amino-6-(hydroxymethyl)-7,8-dihydropteridin-4-ol + ATP -> (2-amino-4-hydroxy-7,8-dihydropteridin-6-yl)methyl trihydrogen diphosphate + AMP + H+  (mitochondrion)
   Genes: YALI0A02541g

819. dihydropteroate synthase
   (2-amino-4-hydroxy-7,8-dihydropteridin-6-yl)methyl trihydrogen diphosphate + 4-aminobenzoate -> 7,8-dihydropteroate + pyrophosphate  (mitochondrion)
   Genes: YALI0A02541g

820. 5'-nucleotidase (dCMP)
   dCMP + H2O -> deoxycytidine + phosphate  (cytoplasm)

821. deoxycytidine deaminase
   deoxycytidine + H+ + H2O -> 2'-deoxyuridine + ammonium  (cytoplasm)
   Genes: YALI0D17072g

822. 5'-nucleotidase (CMP)
   CMP + H2O -> cytidine + phosphate  (cytoplasm)
   Genes: YALI0F26785g

823. cytidine deaminase
   cytidine + H+ + H2O -> ammonium + uridine  (cytoplasm)
   Genes: YALI0D17072g

824. cytidine kinase (GTP)
   cytidine + GTP -> CMP + GDP + H+  (cytoplasm)
   Genes: YALI0E31009g